1069640.6 (emmamglass/ProbioticsAndWomensHealth): Amino sugar and nucleotide sugar metabolism
Organism: Sneathia vaginalis
11 reactions and 11 genes.
The model file names no subsystems; reactions are grouped by the subsystem or pathway that their identifiers have in BiGG, VMH, KEGG or MetaCyc, so a group may be only a fragment of its pathway.
Identifiers like erm:EYR00_13265 are KEGG genes, often of other species, which seem to stand in for this genome's matching genes.

1. chitobiose N-acetylglucosaminohydrolase (rxn15005_c), EC 3.2.1.52
   Chitobiose + H2O <-> 2 N-Acetyl-beta-D-glucosamine  (cytosol)
   Genes: erm:EYR00_13265 or sns:VC03_04720 or echi:FKX85_03525

2. Protein-N(pai)-phosphohistidine:sugar N(pai)-phosphotransferase (rxn15535_c), EC 2.7.1.69
   N-Acetyl-beta-D-glucosamine + Protein N-pros-phosphohistidine <-> N-Acetyl-D-glucosamine 6-phosphate + Protein histidine  (cytosol)
   Genes: sns:VC03_01950

3. N-Acetyl-D-glucosamine-6-phosphate amidohydrolase (rxn01484_c), EC 3.5.1.25
   N-Acetyl-D-glucosamine 6-phosphate + H2O <-> Acetate + D-Glucosamine phosphate  (cytosol)
   Genes: sns:VC03_01200

4. D-Glucosamine-6-Phosphate Aminohydrolase (Ketol Isomerizing) (rxn15061_c), EC 3.5.99.6
   H2O + D-Glucosamine phosphate <-> NH3 + 6-O-phosphonato-beta-D-fructofuranose  (cytosol)
   Genes: sns:VC03_00255

5. Phosphoglucosamine Mutase (rxn32450_c), EC 5.4.2.10
   D-Glucosamine phosphate <-> D-Glucosamine1-phosphate  (cytosol)
   Genes: sns:VC03_01420

6. Glucosamine-1-Phosphate N-Acetyltransferase (rxn30020_c), EC 2.3.1.157
   Acetyl-CoA + D-Glucosamine1-phosphate -> CoA + H+ + N-Acetyl-D-glucosamine1-phosphate  (cytosol)
   Genes: sns:VC03_02405

7. Udp-N-Acetylglucosamine Diphosphorylase (rxn30068_c), EC 2.7.7.23
   N-Acetyl-D-glucosamine1-phosphate + UTP <-> PPi + UDP-N-acetylglucosamine  (cytosol)
   Genes: sns:VC03_02405

8. Phosphoenolpyruvate:Udp-N-Acetyl-D-Glucosamine 1-Carboxyvinyl-Transferase (rxn00461_c), EC 2.5.1.7
   UDP-N-acetylglucosamine + Phosphoenolpyruvate -> UDP-N-acetylglucosamine enolpyruvate + Phosphate  (cytosol)
   Genes: sns:VC03_05105

9. UDP-N-acetylmuramate:NADP+ oxidoreductase (rxn02285_c), EC 1.1.1.158, 1.3.1.98
   UDP-MurNAc + NADP <-> UDP-N-acetylglucosamine enolpyruvate + NADPH + H+  (cytosol)
   Genes: sns:VC03_00710

10. UDP-N-acetylmuramate:NADP+ oxidoreductase (rxn02284_c), EC 1.1.1.158, 1.3.1.98
   UDP-MurNAc + NAD <-> NADH + H+ + UDP-N-acetylglucosamine enolpyruvate  (cytosol)
   Genes: sns:VC03_00710

11. Protein-N(pai)-phosphohistidine:sugar N(pai)-phosphotransferase (rxn15746_c), EC 2.7.1.69
   N-Acetylmuramate + Protein N-pros-phosphohistidine <-> 2-acetamido-3-O-[(1R)-1-carboxylatoethyl]-2-deoxy-6-O-phosphonato-beta-D-glucopyranose + Protein histidine  (cytosol)
   Genes: sns:VC03_04340